AGORA2 Escherichia coli O104 H4 str GOS1: Sulfur metabolism
Organism: Escherichia coli O104 H4 str GOS1
13 reactions and 19 genes.

- S-Alkyl-L-cysteine S-oxide <=> 2-aminoacrylic acid + Alkyl sulfenate in the cytosol. S-Alkyl-L-cysteine S-oxide alkyl-sulfenate-lyase, encoded by IQ3_RS0123260 or WP_001315867.1.
- Menaquinol 8 + Phosphoadenosine phosphosulfate => 2 H+ + Menaquinone 8 + adenosine 3,5-bismonophosphate(4-) + Sulfite in the cytosol. Adenosine phosphosulfate reductase (Menaquinol) (EC 1.8.4.8), encoded by 1038927.4.2617_12.peg.
- 5 H+ + 3 NADPH + Sulfite => 3 H2O + Hydrogen sulfide + 3 NADP+ in the cytosol. sulfite reductase (NADPH2) (EC 1.8.1.2), encoded by 1038927.4.2618_14.peg or 1038927.4.2619_15.peg.
- 2 Reduced glutathione + thiosulfate(2-) <=> Oxidized glutathione + Hydrogen sulfide + Sulfite in the cytosol. Thiosulfate thiol sulfurtransferase, encoded by WP_000144575.1.
- hydrogen cyanide + thiosulfate(2-) <=> H+ + Sulfite + thiocyanate in the cytosol. Thiosulfate Sulfurtransferase (EC 2.8.1.1), encoded by IQ3_RS0121235.
- 2 Aryl thiol + Hydroperoxide <=> H2O + alcohol + Oxidized thiol-containing reductant (R-S-S-R) in the cytosol. thiol-containing-reductant:hydroperoxide oxidoreductase, encoded by WP_001068682.1.
- H2O + S-Methyl-3-phospho-1-thio-D-glycerate <=> H+ + S-Methyl-1-thio-D-glycerate + phosphate in the cytosol. S-Methyl-3-phospho-1-thio-D-glycerate phosphohydrolase, encoded by IQ3_RS0121440 or WP_000032688.1.
- phosphate + Sulfoacetaldehyde => Acetyl phosphate + H+ + Sulfite in the cytosol. Sulfoacetaldehyde acetyltransferase (EC 2.3.3.15), encoded by WP_001285908.1 or IQ3_RS0118615.
- ATP + GTP + H2O + sulfate => 5-adenylyl sulfate(2-) + GDP + phosphate + Diphosphate in the cytosol. Sulfate adenyltransferase (EC 2.7.7.4), encoded by IQ3_RS0122695 and unknown gene.
- 2-Oxoglutarate + O2 + Taurine => Aminoacetaldehyde + CO2 + H+ + Sulfite + Succinate in the cytosol. Taurine dioxygenase (EC 1.14.11.17), encoded by IQ3_RS0118455.
- Reduced FMN + O2 + Taurine => Aminoacetaldehyde + FMN + H2O + H+ + Sulfite in the cytosol. FMN-dependent monooxygenase taurine, encoded by WP_000055996.1 or IQ3_RS0103645.
- H2O + Phosphoadenosine phosphosulfate + Reduced thioredoxin => AMP + 2 H+ + phosphate + Sulfite + Oxidized thioredoxin in the cytosol. AMP,sulfite:thioredoxin-disulfide oxidoreductase(adenosine-5-phosphosulfate-forming) (EC 1.8.4.10), encoded by IQ3_RS0113410 and unknown gene.
- H+ + NADPH + Oxidized thioredoxin <=> NADP+ + Reduced thioredoxin in the cytosol. Thioredoxin reductase (EC 1.8.1.9), encoded by IQ3_RS0124940 or WP_000537418.1.